Inositol phosphate metabolism in Enterococcus faecalis TX1341
Subsystem of AGORA2 Enterococcus faecalis TX1341, a genome-scale metabolic model of Enterococcus faecalis TX1341, version 2.01. It holds 5 reactions and 5 genes.

1. ATP:1D-Myo-Inositol-1, 3, 4, 6-Tetrakisphosphate 5-Phosphotransferase (HMR_6568), EC 2.7.1.140
   ATP + myo-inositol 1,3,4,6-tetrakisphosphate(8-) → ADP + H+ + myo-inositol 1,3,4,5,6-pentakisphosphate(10-)  (cytosol)
   Genes: WP_002410584.1 or HMPREF9517_RS13480 or HMPREF9517_RS15665

2. Myo-Inositol 1-Phosphatase (MI1PP), EC 3.1.3.25
   H2O + 1D-myo-inositol 1-phosphate(2-) → myo-inositol + phosphate  (cytosol)
   Genes: HMPREF9517_RS17550

3. Myo-Inositol 3-Phosphatase (MI3PP), EC 3.1.3.25
   H2O + 1D-myo-inositol 3-phosphate(2-) → myo-inositol + phosphate  (cytosol)
   Genes: HMPREF9517_RS17550

4. Myo-Inositol 4-Phosphatase (MI4PP), EC 3.1.3.25
   H2O + 1D-myo-inositol 4-phosphate(2-) → myo-inositol + phosphate  (cytosol)
   Genes: HMPREF9517_RS17550

5. ATP:1-phosphatidyl-1D-myo-inositol-4-phosphate 5-phosphotransferase (PMIPPT)
   ATP + 1-phosphatidyl-1D-myo-inositol 4-phosphate(3-) ⇌ ADP + H+ + phosphatidylinositol 4,5-bisphosphate  (cytosol)
   Genes: WP_002410191.1

Genes: WP_002410584.1, HMPREF9517_RS13480, HMPREF9517_RS15665, HMPREF9517_RS17550, WP_002410191.1